Vitamin B6 metabolism in Escherichia coli UTI89 UPEC
Subsystem of AGORA2 Escherichia coli UTI89 UPEC, a genome-scale metabolic model of Escherichia coli UTI89 UPEC, version 2.01. It holds 13 reactions and 16 genes.

1. pyridoxine 5-phosphate synthase, EC 2.6.99.2
   3-Amino-2-oxopropyl phosphate + 1-deoxy-D-xylulose 5-phosphate => 2 H2O + H+ + Pyridoxine 5-phosphate + phosphate  (cytosol)
   Genes: 364106.8.2884.peg
   MetaNetX MNXR8716

2. Pyridoxine 5-Phosphate Oxidase, EC 1.4.3.5
   O2 + Pyridoxine 5-phosphate => Hydrogen peroxide + Pyridoxal 5-phosphate  (cytosol)
   Genes: 364106.8.1871.peg
   MetaNetX MNXR4138

3. Pyridoxal 5-Phosphate Phosphatase, EC 3.1.3.74
   H2O + Pyridoxal 5-phosphate => phosphate + Pyridoxal  (cytosol)
   Genes: 364106.8.851_16.peg
   Rhea 20536; KEGG R00173; MetaNetX MNXR103368

4. Pyridoxal Kinase, EC 2.7.1.35
   ATP + Pyridoxal => ADP + H+ + Pyridoxal 5-phosphate  (cytosol)
   Genes: 364106.8.1869_11.peg or 364106.8.2758_11.peg
   Rhea 10227; KEGG R00174; MetaNetX MNXR103361

5. pyridoxine 5-phosphate oxidase (anaerboic, EC 1.4.3.5
   NAD+ + Pyridoxine 5-phosphate => H+ + NADH + Pyridoxal 5-phosphate  (cytosol)
   Genes: 364106.8.peg.1868

6. Erythronate 4-phosphate (4per) dehydrogenase, EC 1.1.1.290
   4-Phospho-D-erythronate + NAD+ <=> H+ + NADH + 2-Oxo-3-hydroxy-4-phosphobutanoate  (cytosol)
   Genes: 364106.8.2631_3.peg or 364106.8.3188_4.peg or 364106.8.3892_4.peg
   MetaNetX MNXR4160

7. O-Phospho-4-hydroxy-L-threonine:2-oxoglutarate aminotransferase, EC 2.6.1.52
   L-glutamate + 2-Oxo-3-hydroxy-4-phosphobutanoate <=> 2-Oxoglutarate + O-Phospho-4-hydroxy-L-threonine  (cytosol)
   Genes: 364106.8.1054.peg
   MetaNetX MNXR32039

8. 4-Hydroxy-L-threonine synthase, EC 4.2.3.1
   H2O + O-Phospho-4-hydroxy-L-threonine => 4-Hydroxy-L-threonine + phosphate  (cytosol)
   Genes: 364106.8.peg.134
   MetaNetX MNXR239

9. Pyridoxine 5-phosphate synthase, EC 2.6.99.2
   1-deoxy-D-xylulose 5-phosphate + NAD+ + O-Phospho-4-hydroxy-L-threonine => CO2 + 2 H2O + H+ + NADH + Pyridoxine 5-phosphate + phosphate  (cytosol)
   Genes: 364106.8.peg.2885

10. NAD-dependent threonine 4-phosphate dehydrogenase, EC 1.1.1.262
   NAD+ + O-Phospho-4-hydroxy-L-threonine <=> 2-Amino-3-oxo-4-phosphonooxybutyrate + H+ + NADH  (cytosol)
   Genes: 364106.8.191_6.peg
   MetaNetX MNXR85368

11. Pyridoxamine Kinase, EC 2.7.1.35
   ATP + Pyridoxamine => ADP + H+ + Pyridoxamine 5-phosphate  (cytosol)
   Genes: 364106.8.peg.1869 or 364106.8.peg.2758
   Rhea 25107; KEGG R02493; MetaNetX MNXR103357

12. Pyridoxamine 5-Phosphate Oxidase, EC 1.4.3.5
   H2O + O2 + Pyridoxamine 5-phosphate => Hydrogen peroxide + Ammonium + Pyridoxal 5-phosphate  (cytosol)
   Genes: 364106.8.peg.1871
   MetaNetX MNXR84084

13. Pyridoxine Kinase, EC 2.7.1.35
   ATP + Pyridoxine => ADP + H+ + Pyridoxine 5-phosphate  (cytosol)
   Genes: 364106.8.peg.1869 or 364106.8.peg.2758
   Rhea 25111; KEGG R01909; MetaNetX MNXR103362